MetaCyc:L-threonine biosynthesis in an organism or community that the file does not name
Subsystem of Model Exported from COBRA Toolbox (emilpaulitz/PCM), a genome-scale metabolic model of an organism or community that the file does not name. It holds 3 reactions and 3 genes.

1. H-Ser kinase, EC 2.7.1.39
   Adenosine 5-triphosphate + Homoserine + 0.216762 prot_G00442 => Adenosine 5-diphosphate + H+, proton + O-Phosphohomoserine  (chloroplast)
   Genes: ATN13_2G17380

2. O-phospho-L-homoserine phosphate-lyase (adding water;L-threonine-forming), EC 4.2.3.1
   H2O, water + O-Phosphohomoserine + 3.77722 prot_G00020 => Orthophosphate + L-Threonine  (chloroplast)
   Genes: ATN13_1G65370

3. O-phospho-L-homoserine phosphate-lyase (adding water;L-threonine-forming), EC 4.2.3.1
   H2O, water + O-Phosphohomoserine + 3.82937 prot_G01103 => Orthophosphate + L-Threonine  (chloroplast)
   Genes: ATN13_4G36970